A KEGG organism pathway
Organism: Streptomyces buecherae (Prokaryotes > Bacteria > Actinomycetota > Streptomyces) (part 2 of 2)
Genes are placed on KEGG's reference pathway by orthology. The organism may not use every step.

[Reaction sequence 15]
1) L-Glutamine => Carbamoyl phosphate. 2 ATP + L-Glutamine + HCO3- + H2O <=> 2 ADP + Orthophosphate + L-Glutamate + Carbamoyl phosphate (R00575, EC 6.3.5.5). Catalysed by carbamoyl-phosphate synthase large subunit: carB (H7H31_03940); carbamoyl-phosphate synthase small subunit: carA (H7H31_03945).
2) Carbamoyl phosphate => N-Carbamoyl-L-aspartate. Carbamoyl phosphate + L-Aspartate <=> Orthophosphate + N-Carbamoyl-L-aspartate (R01397, EC 2.1.3.2). Catalysed by aspartate carbamoyltransferase catalytic subunit: H7H31_03960.
3) N-Carbamoyl-L-aspartate => (S)-Dihydroorotate. (S)-Dihydroorotate + H2O <=> N-Carbamoyl-L-aspartate (R01993, EC 3.5.2.3). Catalysed by dihydroorotase: H7H31_03955.
4) (S)-Dihydroorotate => Orotate. (S)-Dihydroorotate + Quinone <=> Orotate + Hydroquinone (R01868, EC 1.3.5.2). Catalysed by dihydroorotate dehydrogenase: H7H31_03935.
5) Orotate + 5-Phospho-alpha-D-ribose 1-diphosphate => Orotidine 5'-phosphate. Orotidine 5'-phosphate + Diphosphate <=> Orotate + 5-Phospho-alpha-D-ribose 1-diphosphate (R01870, EC 2.4.2.10). Catalysed by orotate phosphoribosyltransferase: H7H31_14815.
6) Orotidine 5'-phosphate => UMP. Orotidine 5'-phosphate <=> UMP + CO2 (R00965, EC 4.1.1.23). Catalysed by orotidine-5'-phosphate decarboxylase: pyrF (H7H31_03930).

[Reaction sequence 16 (genes listed for only part of it)]
1) Malonyl-[acyl-carrier protein] => Malonyl-[acp] methyl ester. Reaction R09543. No gene is listed for this step.
2) Malonyl-[acp] methyl ester => 3-Ketoglutaryl-[acp] methyl ester. Malonyl-[acp] methyl ester + Malonyl-[acyl-carrier protein] <=> 3-Ketoglutaryl-[acp] methyl ester + CO2 + Acyl-carrier protein (R10115, EC 2.3.1.179). Catalysed by 3-oxoacyl-[acyl-carrier-protein] synthase II: H7H31_03510, H7H31_16440, H7H31_18290, H7H31_18295, H7H31_18300, H7H31_18305, H7H31_18340, H7H31_18345, H7H31_23805, H7H31_23810, fabF (H7H31_25515), H7H31_31260.
3) 3-Ketoglutaryl-[acp] methyl ester => 3-Hydroxyglutaryl-[acp] methyl ester. 3-Ketoglutaryl-[acp] methyl ester + NADPH + H+ <=> 3-Hydroxyglutaryl-[acp] methyl ester + NADP+ (R10116, EC 1.1.1.100). Catalysed by 3-oxoacyl-[acyl-carrier protein] reductase: fabG (H7H31_01585), H7H31_01685, H7H31_03415, H7H31_06085, H7H31_10205, fabG (H7H31_18325), H7H31_25955, H7H31_28120, fabG (H7H31_28200), fabG (H7H31_30880), H7H31_33305.
4) 3-Hydroxyglutaryl-[acp] methyl ester => Enoylglutaryl-[acp] methyl ester. 3-Hydroxyglutaryl-[acp] methyl ester <=> Enoylglutaryl-[acp] methyl ester + H2O (R10117, EC 4.2.1.59). Catalysed by 3-hydroxyacyl-[acyl-carrier-protein] dehydratase: H7H31_18275, H7H31_18280, H7H31_18330, H7H31_18335.
5) Enoylglutaryl-[acp] methyl ester => Glutaryl-[acp] methyl ester. Reaction R10118. No gene is listed for this step.
6) Glutaryl-[acp] methyl ester => 3-Ketopimeloyl-[acp] methyl ester. Glutaryl-[acp] methyl ester + Malonyl-[acyl-carrier protein] <=> 3-Ketopimeloyl-[acp] methyl ester + CO2 + Acyl-carrier protein (R10119, EC 2.3.1.179). Catalysed by 3-oxoacyl-[acyl-carrier-protein] synthase II: H7H31_03510, H7H31_16440, H7H31_18290, H7H31_18295, H7H31_18300, H7H31_18305, H7H31_18340, H7H31_18345, H7H31_23805, H7H31_23810, fabF, H7H31_31260.
7) 3-Ketopimeloyl-[acp] methyl ester => 3-Hydroxypimeloyl-[acp] methyl ester. 3-Ketopimeloyl-[acp] methyl ester + NADPH + H+ <=> 3-Hydroxypimeloyl-[acp] methyl ester + NADP+ (R10120, EC 1.1.1.100). Catalysed by 3-oxoacyl-[acyl-carrier protein] reductase: fabG, H7H31_01685, H7H31_03415, H7H31_06085, H7H31_10205, H7H31_25955, H7H31_28120, H7H31_33305.
8) 3-Hydroxypimeloyl-[acp] methyl ester => Enoylpimeloyl-[acp] methyl ester. 3-Hydroxypimeloyl-[acp] methyl ester <=> Enoylpimeloyl-[acp] methyl ester + H2O (R10121, EC 4.2.1.59). Catalysed by 3-hydroxyacyl-[acyl-carrier-protein] dehydratase: H7H31_18275, H7H31_18280, H7H31_18330, H7H31_18335.
9) Enoylpimeloyl-[acp] methyl ester => Pimeloyl-[acyl-carrier protein] methyl ester. Reaction R10122. No gene is listed for this step.
10) Pimeloyl-[acyl-carrier protein] methyl ester => Pimeloyl-[acyl-carrier protein]. Reaction R09725. No gene is listed for this step.

[Reaction sequence 17 (genes listed for only part of it)]
1) Sulfur-carrier protein => Adenylyl-[sulfur-carrier protein]. Reaction R07459. No gene is listed for this step.
2) Adenylyl-[sulfur-carrier protein] => Thiocarboxy-[sulfur-carrier protein]. Reaction R07461. No gene is listed for this step.
3) New starting compound: Glycine => Iminoglycine. Glycine + Oxygen <=> Iminoglycine + Hydrogen peroxide (R07463, EC 1.4.3.19). Catalysed by glycine oxidase: H7H31_30705.
4) 1-Deoxy-D-xylulose 5-phosphate + Iminoglycine + Thiocarboxy-[sulfur-carrier protein] => 2-[(2R,5Z)-2-Carboxy-4-methylthiazol-5(2H)-ylidene]ethyl phosphate. 1-Deoxy-D-xylulose 5-phosphate + Iminoglycine + Thiocarboxy-[sulfur-carrier protein] <=> 2-[(2R,5Z)-2-Carboxy-4-methylthiazol-5(2H)-ylidene]ethyl phosphate + Sulfur-carrier protein + 2 H2O (R10247, EC 2.8.1.10). Catalysed by thiazole synthase: H7H31_26945.
5) 2-[(2R,5Z)-2-Carboxy-4-methylthiazol-5(2H)-ylidene]ethyl phosphate => 2-(2-Carboxy-4-methylthiazol-5-yl)ethyl phosphate. Reaction R09977. No gene is listed for this step.
6) New starting compound: Aminoimidazole ribotide => 4-Amino-2-methyl-5-(phosphooxymethyl)pyrimidine. Aminoimidazole ribotide + S-Adenosyl-L-methionine <=> 4-Amino-2-methyl-5-(phosphooxymethyl)pyrimidine + 5'-Deoxyadenosine + L-Methionine + Formate + CO (R03472, EC 4.1.99.17). Catalysed by phosphomethylpyrimidine synthase: thiC (H7H31_16585).
7) 4-Amino-2-methyl-5-(phosphooxymethyl)pyrimidine => 4-Amino-5-hydroxymethyl-2-methylpyrimidine diphosphate. ATP + 4-Amino-2-methyl-5-(phosphooxymethyl)pyrimidine <=> ADP + 4-Amino-5-hydroxymethyl-2-methylpyrimidine diphosphate (R04509, EC 2.7.4.7). Catalysed by hydroxymethylpyrimidine/phosphomethylpyrimidine kinase: thiD (H7H31_08085).
8) 4-Amino-5-hydroxymethyl-2-methylpyrimidine diphosphate + 2-(2-Carboxy-4-methylthiazol-5-yl)ethyl phosphate => Thiamin monophosphate. 4-Amino-5-hydroxymethyl-2-methylpyrimidine diphosphate + 2-(2-Carboxy-4-methylthiazol-5-yl)ethyl phosphate <=> Thiamin monophosphate + Diphosphate + CO2 (R10712, EC 2.5.1.3). Catalysed by thiamine-phosphate pyrophosphorylase: H7H31_26970.
9) Thiamin monophosphate => Thiamin diphosphate. ATP + Thiamin monophosphate <=> ADP + Thiamin diphosphate (R00617, EC 2.7.4.16). Catalysed by thiamine-monophosphate kinase: H7H31_08090.

[Reaction sequence 18 (genes listed for only part of it)]
1) Chorismate <=> 4-Hydroxybenzoate. Reaction R01302. No gene is listed for this step.
2) 4-Hydroxybenzoate + all-trans-Polyprenyl diphosphate => 4-Hydroxy-3-polyprenylbenzoate. all-trans-Polyprenyl diphosphate + 4-Hydroxybenzoate <=> 4-Hydroxy-3-polyprenylbenzoate + Diphosphate (R05000, EC 2.5.1.39). Catalysed by 4-hydroxybenzoate polyprenyltransferase: H7H31_13765.
3) 4-Hydroxy-3-polyprenylbenzoate => 2-Polyprenylphenol. 2-Polyprenylphenol + CO2 <=> 4-Hydroxy-3-polyprenylbenzoate (R04985, EC 4.1.1.98). Catalysed by 4-hydroxy-3-polyprenylbenzoate decarboxylase: H7H31_13770; flavin prenyltransferase: H7H31_13760.
4) 2-Polyprenylphenol => 2-Polyprenyl-6-hydroxyphenol. Reaction R08768. No gene is listed for this step.
5) 2-Polyprenyl-6-hydroxyphenol => 2-Polyprenyl-6-methoxyphenol. 2-Polyprenyl-6-hydroxyphenol + S-Adenosyl-L-methionine <=> 2-Polyprenyl-6-methoxyphenol + S-Adenosyl-L-homocysteine (R08769, EC 2.1.1.222). Catalysed by 2-polyprenyl-6-hydroxyphenyl methylase / 3-demethylubiquinone-9 3-methyltransferase: ubiG (H7H31_31075).
6) 2-Polyprenyl-6-methoxyphenol => 2-Methoxy-6-all-trans-polyprenyl-1,4-benzoquinol. Reaction R12658. No gene is listed for this step.
7) 2-Methoxy-6-all-trans-polyprenyl-1,4-benzoquinol => 5-Methoxy-2-methyl-3-(all-trans-polyprenyl)benzene-1,4-diol. S-Adenosyl-L-methionine + 2-Methoxy-6-all-trans-polyprenyl-1,4-benzoquinol <=> S-Adenosyl-L-homocysteine + 5-Methoxy-2-methyl-3-(all-trans-polyprenyl)benzene-1,4-diol (R09737, EC 2.1.1.201). Catalysed by demethylmenaquinone methyltransferase / 2-methoxy-6-polyprenyl-1,4-benzoquinol methylase: H7H31_13690.
8) 5-Methoxy-2-methyl-3-(all-trans-polyprenyl)benzene-1,4-diol => 3-Demethylubiquinol. Reaction R12067. No gene is listed for this step.
9) 3-Demethylubiquinol => Ubiquinol. S-Adenosyl-L-methionine + 3-Demethylubiquinol <=> S-Adenosyl-L-homocysteine + Ubiquinol (R12657, EC 2.1.1.64). Catalysed by 2-polyprenyl-6-hydroxyphenyl methylase / 3-demethylubiquinone-9 3-methyltransferase: ubiG.

[Reaction sequence 19 (genes listed for only part of it)]
1) L-Tryptophan => L-Formylkynurenine. L-Tryptophan + Oxygen <=> L-Formylkynurenine (R00678, EC 1.13.11.11). Catalysed by tryptophan 2,3-dioxygenase: H7H31_14795.
2) L-Formylkynurenine => L-Kynurenine. Reaction R01959. No gene is listed for this step.
3) L-Kynurenine => 3-Hydroxy-L-kynurenine. Reaction R01960. No gene is listed for this step.
4) 3-Hydroxy-L-kynurenine => 3-Hydroxyanthranilate. 3-Hydroxy-L-kynurenine + H2O <=> 3-Hydroxyanthranilate + L-Alanine (R02668, EC 3.7.1.3). Catalysed by kynureninase: H7H31_14790.
5) 3-Hydroxyanthranilate => 2-Amino-3-carboxymuconate semialdehyde. Reaction R02665. No gene is listed for this step.
6) 2-Amino-3-carboxymuconate semialdehyde => Quinolinate. Quinolinate + H2O <=> 2-Amino-3-carboxymuconate semialdehyde (R04293). Non-enzymatic.
7) Quinolinate => Nicotinate D-ribonucleotide. Reaction R03348 (H7H31_18705), as in step 3 of reaction sequence 6.
8) Nicotinate D-ribonucleotide => Deamino-NAD+. Reaction R03005 (H7H31_24565), as in step 4 of reaction sequence 6.
9) Deamino-NAD+ => NAD+. Reaction R00257 (H7H31_26285), as in step 5 of reaction sequence 6.

[Reaction sequence 20 (genes listed for only part of it)]
1) L-Valine <=> 3-Methyl-2-oxobutanoic acid. L-Valine + 2-Oxoglutarate <=> 3-Methyl-2-oxobutanoic acid + L-Glutamate (R01214, EC 2.6.1.42). Catalysed by branched-chain amino acid aminotransferase: H7H31_04245, H7H31_04465, H7H31_08260.
2) 3-Methyl-2-oxobutanoic acid => 2-Dehydropantoate. 5,10-Methylenetetrahydrofolate + 3-Methyl-2-oxobutanoic acid + H2O <=> Tetrahydrofolate + 2-Dehydropantoate (R01226, EC 2.1.2.11). Catalysed by 3-methyl-2-oxobutanoate hydroxymethyltransferase: panB (H7H31_26225).
3) 2-Dehydropantoate => (R)-Pantoate. (R)-Pantoate + NADP+ <=> 2-Dehydropantoate + NADPH + H+ (R02472, EC 1.1.1.169). Catalysed by 2-dehydropantoate 2-reductase: H7H31_31990.
4) New starting compound: L-Aspartate => beta-Alanine. Reaction R00489. No gene is listed for this step.
5) (R)-Pantoate + beta-Alanine => Pantothenate. ATP + (R)-Pantoate + beta-Alanine <=> AMP + Diphosphate + Pantothenate (R02473, EC 6.3.2.1). Catalysed by pantoate--beta-alanine ligase: H7H31_18695.

[Reaction sequence 21 (genes listed for only part of it)]
1) GTP => (8S)-3',8-Cyclo-7,8-dihydroguanosine 5'-triphosphate. GTP + S-Adenosyl-L-methionine + Reduced acceptor <=> (8S)-3',8-Cyclo-7,8-dihydroguanosine 5'-triphosphate + 5'-Deoxyadenosine + L-Methionine + Acceptor (R09394, EC 4.1.99.22). Catalysed by GTP 3',8-cyclase: moaA (H7H31_28165).
2) (8S)-3',8-Cyclo-7,8-dihydroguanosine 5'-triphosphate => Precursor Z. (8S)-3',8-Cyclo-7,8-dihydroguanosine 5'-triphosphate + H2O <=> Precursor Z + Diphosphate (R11372, EC 4.6.1.17). Catalysed by cyclic pyranopterin monophosphate synthase: moaC (H7H31_12325).
3) Precursor Z => Molybdopterin. Precursor Z + 2 Thiocarboxy-[sulfur-carrier protein] <=> Molybdopterin + 2 Sulfur-carrier protein (R09395, EC 2.8.1.12). Catalysed by molybdopterin synthase catalytic subunit: H7H31_10390.
4) Molybdopterin => Adenylated molybdopterin. Reaction R09726. No gene is listed for this step.
5) Adenylated molybdopterin => Molybdoenzyme molybdenum cofactor. Adenylated molybdopterin + Molybdate <=> Molybdoenzyme molybdenum cofactor + AMP + H2O (R09735, EC 2.10.1.1). Catalysed by molybdopterin molybdotransferase: H7H31_12330.

[Reaction sequence 22 (genes listed for only part of it)]
1) Tetrahydrofolate => 5,10-Methylenetetrahydrofolate. 5,10-Methylenetetrahydrofolate + Glycine + H2O <=> Tetrahydrofolate + L-Serine (R00945, EC 2.1.2.1). Catalysed by glycine hydroxymethyltransferase: H7H31_08550, H7H31_09210.
2) 5,10-Methylenetetrahydrofolate <=> 5,10-Methenyltetrahydrofolate. 5,10-Methylenetetrahydrofolate + NADP+ <=> 5,10-Methenyltetrahydrofolate + NADPH (R01220, EC 1.5.1.5). Catalysed by methylenetetrahydrofolate dehydrogenase (NADP+) / methenyltetrahydrofolate cyclohydrolase: H7H31_21030.
3) 5,10-Methenyltetrahydrofolate <=> 10-Formyltetrahydrofolate. 5,10-Methenyltetrahydrofolate + H2O <=> 10-Formyltetrahydrofolate + H+ (R01655, EC 3.5.4.9). Catalysed by methylenetetrahydrofolate dehydrogenase (NADP+) / methenyltetrahydrofolate cyclohydrolase: H7H31_21030.
4) 10-Formyltetrahydrofolate => Tetrahydrofolate. Reaction R00943. No gene is listed for this step.

[Further reactions]
  1,4-Dihydroxy-2-naphthoate + all-trans-Polyprenyl diphosphate => Demethylmenaquinol. all-trans-Polyprenyl diphosphate + 1,4-Dihydroxy-2-naphthoate <=> Demethylmenaquinol + Diphosphate + CO2 (R10757, EC 2.5.1.74). Catalysed by 1,4-dihydroxy-2-naphthoate polyprenyltransferase: H7H31_09675, H7H31_33050.
  Demethylmenaquinol => Menaquinol. Demethylmenaquinol + S-Adenosyl-L-methionine <=> Menaquinol + S-Adenosyl-L-homocysteine (R09736, EC 2.1.1.163). Catalysed by demethylmenaquinone methyltransferase / 2-methoxy-6-polyprenyl-1,4-benzoquinol methylase: H7H31_13690.
  D-Fructose 6-phosphate => D-Mannose 6-phosphate. D-Mannose 6-phosphate <=> D-Fructose 6-phosphate (R00772, EC 5.3.1.8). Catalysed by mannose-6-phosphate isomerase: manA (H7H31_22430).
  D-Mannose 1-phosphate => GDP-mannose. GTP + D-Mannose 1-phosphate <=> Diphosphate + GDP-mannose (R00885, EC 2.7.7.13). Catalysed by mannose-1-phosphate guanylyltransferase: H7H31_22355.
  7,8-Dihydroneopterin => 6-(Hydroxymethyl)-7,8-dihydropterin. 7,8-Dihydroneopterin <=> Glycolaldehyde + 6-(Hydroxymethyl)-7,8-dihydropterin (R03504, EC 4.1.2.25). Catalysed by 7,8-dihydroneopterin aldolase/epimerase/oxygenase: folB (H7H31_18620).
  6-(Hydroxymethyl)-7,8-dihydropterin => Dihydropteroate. 6-(Hydroxymethyl)-7,8-dihydropterin + 4-Aminobenzoate <=> Dihydropteroate + H2O (R03066, EC 2.5.1.15). Catalysed by dihydropteroate synthase: folP (H7H31_10750), folP (H7H31_18610).
  6-Hydroxymethyl-7,8-dihydropterin diphosphate => Dihydropteroate. 6-Hydroxymethyl-7,8-dihydropterin diphosphate + 4-Aminobenzoate <=> Diphosphate + Dihydropteroate (R03067, EC 2.5.1.15). Catalysed by dihydropteroate synthase: folP.
  Dihydropteroate => Dihydrofolate. ATP + Dihydropteroate + L-Glutamate <=> ADP + Orthophosphate + Dihydrofolate (R02237, EC 6.3.2.12, 6.3.2.17). Catalysed by dihydrofolate synthase / folylpolyglutamate synthase: H7H31_24425.
  D-Glucose 1-phosphate => UDP-glucose. UTP + D-Glucose 1-phosphate <=> Diphosphate + UDP-glucose (R00289, EC 2.7.7.9). Catalysed by UTP--glucose-1-phosphate uridylyltransferase: galU (H7H31_12335).
  UDP-glucose => UDP-glucuronate. UDP-glucose + H2O + 2 NAD+ <=> UDP-glucuronate + 2 NADH + 2 H+ (R00286, EC 1.1.1.22). Catalysed by UDPglucose 6-dehydrogenase: H7H31_22285.
  2-Oxo-3-hydroxy-4-phosphobutanoate <=> O-Phospho-4-hydroxy-L-threonine. O-Phospho-4-hydroxy-L-threonine + 2-Oxoglutarate <=> 2-Oxo-3-hydroxy-4-phosphobutanoate + L-Glutamate (R05085, EC 2.6.1.52). Catalysed by phosphoserine aminotransferase: H7H31_20300.
  Pyridoxine phosphate => Pyridoxal phosphate. Pyridoxine phosphate + Oxygen <=> Hydrogen peroxide + Pyridoxal phosphate (R00278, EC 1.4.3.5). Catalysed by pyridoxamine 5'-phosphate oxidase: H7H31_12680, pdxH (H7H31_20605).
  (2S)-2-Phospholactate => (2S)-Lactyl-2-diphospho-5'-guanosine. (2S)-2-Phospholactate + GTP <=> (2S)-Lactyl-2-diphospho-5'-guanosine + Diphosphate (R09397, EC 2.7.7.68). Catalysed by 2-phospho-L-lactate/phosphoenolpyruvate guanylyltransferase: cofC (H7H31_08120).
  (2S)-Lactyl-2-diphospho-5'-guanosine + 7,8-Didemethyl-8-hydroxy-5-deazariboflavin => Coenzyme F420-0. 7,8-Didemethyl-8-hydroxy-5-deazariboflavin + (2S)-Lactyl-2-diphospho-5'-guanosine <=> Coenzyme F420-0 + GMP (R09398, EC 2.7.8.28). Catalysed by LPPG:FO 2-phospho-L-lactate transferase: H7H31_22370.
  D-Glyceraldehyde 3-phosphate => (5-Formylfuran-3-yl)methyl phosphate. (5-Formylfuran-3-yl)methyl phosphate + Orthophosphate + 2 H2O <=> 2 D-Glyceraldehyde 3-phosphate (R10935, EC 4.2.3.153). Catalysed by (5-formylfuran-3-yl)methyl phosphate synthase: H7H31_01860.
  3-Aminopropanal => beta-Alanine. 3-Aminopropanal + NAD+ + H2O <=> beta-Alanine + NADH + H+ (R00904, EC 1.2.1.3). Catalysed by aldehyde dehydrogenase (NAD+): H7H31_05245, H7H31_18475, H7H31_21690.
  8-Amino-7-(carboxyamino)nonanoate => Dethiobiotin. 8-Amino-7-(carboxyamino)nonanoate + ATP <=> Dethiobiotin + ADP + Orthophosphate (R12934, EC 6.3.3.3). Catalysed by dethiobiotin synthetase: bioD.
  L-Glutamate => gamma-L-Glutamyl-L-cysteine. ATP + L-Glutamate + L-Cysteine <=> ADP + Orthophosphate + gamma-L-Glutamyl-L-cysteine (R00894, EC 6.3.2.2). Catalysed by glutamate---cysteine ligase: egtA (H7H31_32645).
  D-Ribose 5-phosphate + D-Glyceraldehyde 3-phosphate + L-Glutamine => Pyridoxal phosphate. D-Ribose 5-phosphate + D-Glyceraldehyde 3-phosphate + L-Glutamine <=> Pyridoxal phosphate + L-Glutamate + 3 H2O + Orthophosphate (R10089, EC 4.3.3.6). Catalysed by pyridoxal 5'-phosphate synthase pdxS subunit: pdxS (H7H31_04145); pyridoxal 5'-phosphate synthase pdxT subunit: pdxT (H7H31_04140).
  7,8-Dihydroneopterin 3'-triphosphate => 7,8-Dihydroneopterin. 7,8-Dihydroneopterin 3'-triphosphate + 3 H2O <=> 7,8-Dihydroneopterin + 3 Orthophosphate (R04620, EC 3.1.3.1). Catalysed by alkaline phosphatase D: H7H31_01440, H7H31_06025, H7H31_09575, H7H31_26050, H7H31_27155, H7H31_29495.
  Chorismate => 4-Amino-4-deoxychorismate. Chorismate + L-Glutamine <=> 4-Amino-4-deoxychorismate + L-Glutamate (R01716, EC 2.6.1.85). Catalysed by para-aminobenzoate synthetase component II: H7H31_16130; para-aminobenzoate synthetase component I: H7H31_04250.
  Phylloquinone => Phylloquinol. Phylloquinone + NADH + H+ <=> Phylloquinol + NAD+ (R03816, EC 1.6.5.2). Catalysed by NAD(P)H dehydrogenase (quinone): wrbA (H7H31_18505), H7H31_30630; NAD(P)H dehydrogenase (quinone): H7H31_13480, H7H31_18785.
  Heme => Heme O. Heme + H2O + trans,trans-Farnesyl diphosphate <=> Heme O + Diphosphate (R07411, EC 2.5.1.141). Catalysed by heme o synthase: H7H31_11135, H7H31_27815.
  Heme O => Heme A. Heme O + H2O + 2 Acceptor <=> Heme A + 2 Reduced acceptor (R07412, EC 1.17.99.9). Catalysed by heme a synthase: H7H31_27830.
  GTP => 7,8-Dihydroneopterin 3'-triphosphate. GTP + H2O <=> 7,8-Dihydroneopterin 3'-triphosphate + Formate (R00424, EC 3.5.4.16). Catalysed by GTP cyclohydrolase IA: folE (H7H31_18595).
  4-Methyl-5-(2-phosphooxyethyl)thiazole + 4-Amino-5-hydroxymethyl-2-methylpyrimidine diphosphate => Thiamin monophosphate. 4-Amino-5-hydroxymethyl-2-methylpyrimidine diphosphate + 4-Methyl-5-(2-phosphooxyethyl)thiazole <=> Diphosphate + Thiamin monophosphate (R03223, EC 2.5.1.3). Catalysed by thiamine-phosphate pyrophosphorylase: H7H31_26970.
  Menaquinone => Menaquinol. Menaquinone + H+ + NADH <=> Menaquinol + NAD+ (R02964, EC 1.6.5.2). Catalysed by NAD(P)H dehydrogenase (quinone): wrbA, H7H31_30630; NAD(P)H dehydrogenase (quinone): H7H31_13480, H7H31_18785.
  NAD+ => NADP+. ATP + NAD+ <=> ADP + NADP+ (R00104, EC 2.7.1.23). Catalysed by NAD+ kinase: H7H31_28405.
  Tetrahydrofolate <=> THF-L-glutamate. ATP + Tetrahydrofolate + L-Glutamate <=> ADP + Orthophosphate + THF-L-glutamate (R00942, EC 6.3.2.17). Catalysed by dihydrofolate synthase / folylpolyglutamate synthase: H7H31_24425.
  4-Amino-5-hydroxymethyl-2-methylpyrimidine => 4-Amino-2-methyl-5-(phosphooxymethyl)pyrimidine. ATP + 4-Amino-5-hydroxymethyl-2-methylpyrimidine <=> ADP + 4-Amino-2-methyl-5-(phosphooxymethyl)pyrimidine (R03471, EC 2.7.1.49). Catalysed by hydroxymethylpyrimidine/phosphomethylpyrimidine kinase: thiD.
  Enzyme N6-(dihydrolipoyl)lysine <=> Enzyme N6-(lipoyl)lysine. Enzyme N6-(dihydrolipoyl)lysine + NAD+ <=> Enzyme N6-(lipoyl)lysine + NADH + H+ (R07618, EC 1.8.1.4). Catalysed by dihydrolipoyl dehydrogenase: H7H31_06345, lpdA (H7H31_26625).
  L-Methionine => S-Adenosyl-L-methionine. Orthophosphate + Diphosphate + S-Adenosyl-L-methionine <=> ATP + L-Methionine + H2O (R00177, EC 2.5.1.6). Catalysed by S-adenosylmethionine synthetase: H7H31_03905.
  Nicotinamide => Nicotinate. Nicotinamide + H2O <=> Nicotinate + Ammonia (R01268, EC 3.5.1.19). Catalysed by nicotinamidase/pyrazinamidase: H7H31_22925.
  Nicotinate => Nicotinate D-ribonucleotide. Nicotinate D-ribonucleotide + Diphosphate + ADP + Orthophosphate <=> Nicotinate + 5-Phospho-alpha-D-ribose 1-diphosphate + ATP + H2O + H+ (R01724, EC 6.3.4.21). Catalysed by nicotinate phosphoribosyltransferase: H7H31_22930.
  Cob(I)alamin => Cobamide coenzyme. ATP + Cob(I)alamin <=> Triphosphate + Cobamide coenzyme (R01492, EC 2.5.1.17). Catalysed by cob(I)alamin adenosyltransferase: H7H31_09125; cob(I)alamin adenosyltransferase: cobO.
  3-(4-Hydroxyphenyl)pyruvate => Homogentisate. 3-(4-Hydroxyphenyl)pyruvate + Oxygen <=> Homogentisate + CO2 (R02521, EC 1.13.11.27). Catalysed by 4-hydroxyphenylpyruvate dioxygenase: hppD (H7H31_22855).
  L-Cysteine => [Enzyme]-S-sulfanylcysteine. [Enzyme]-cysteine + L-Cysteine <=> [Enzyme]-S-sulfanylcysteine + L-Alanine (R07460, EC 2.8.1.7). Catalysed by cysteine desulfurase: H7H31_08455, H7H31_26735.
  THF-polyglutamate <=> THF-polyglutamate. ATP + THF-polyglutamate(n) + L-Glutamate <=> ADP + Orthophosphate + THF-polyglutamate(n+1) (R04241, EC 6.3.2.17). Catalysed by dihydrofolate synthase / folylpolyglutamate synthase: H7H31_24425.

[Other genes on the map]
  folK (H7H31_18625): 2-amino-4-hydroxy-6-hydroxymethyldihydropteridine diphosphokinase [K00950; EC 2.7.6.3]

This pathway is Biosynthesis of cofactors - Streptomyces buecherae.
KEGG pathway sby01240

[Modules complete in this genome]
  Adenine ribonucleotide biosynthesis, IMP => ADP,ATP (M00049)
  Pyrimidine ribonucleotide biosynthesis, UMP => UDP/UTP,CDP/CTP (M00052)
  NAD biosynthesis, aspartate => quinolinate => NAD (M00115)
  Coenzyme A biosynthesis, pantothenate => CoA (M00120)
  Heme biosynthesis, plants and bacteria, glutamate => heme (M00121)
  Biotin biosynthesis, pimeloyl-ACP/CoA => biotin (M00123)
  Siroheme biosynthesis, glutamyl-tRNA => siroheme (M00846)
  Lipoic acid biosynthesis, plants and bacteria, octanoyl-ACP => dihydrolipoyl-E2/H (M00881)
  Heme biosynthesis, bacteria, glutamyl-tRNA => coproporphyrin III => heme (M00926)
  Pyridoxal phosphate biosynthesis, R5P + glyceraldehyde-3P + glutamine => pyridoxal-P (M00916)
  Menaquinone biosynthesis, futalosine pathway (M00930)
